1196191.3 (emmamglass/PATHGENN): Histidine metabolism
Organism: Listeria monocytogenes serotype 1/2a str. 10-1321
11 reactions and 13 genes.
The model file names no subsystems; reactions are grouped by the subsystem or pathway that their identifiers have in BiGG, VMH, KEGG or MetaCyc, so a group may be only a fragment of its pathway.
The model names genes by KEGG entries, such as eoc:CE10_0721. These are probably homologs, not this organism's own genes.

- 4-Imidazolone-5-propanoate + H2O → N-Formimino-L-glutamate in the cytosol. 4-imidazolone-5-propanoate amidohydrolase (EC 3.5.2.7), encoded by eoc:CE10_0721.
- ATP + PRPP → Phosphoribosyl-ATP + PPi + H+ in the cytosol. Phosphoribosyladenosine Triphosphate:Pyrophosphate Phosphoribosyltransferase (EC 2.4.2.17), encoded by lmn:LM5578_0597 or lmo:lmo0568.
- H2O + Phosphoribosyl-ATP → Phosphoribosyl-AMP + PPi + 2 H+ in the cytosol. Phosphoribosyl-Atp Pyrophosphatase (EC 3.6.1.31), encoded by lmo:lmo0561.
- H2O + Phosphoribosyl-AMP ⇌ phosphoribosylformiminoaicar-phosphate in the cytosol. 1-(5-phospho-D-ribosyl)-AMP 1,6-hydrolase (EC 3.5.4.19), encoded by lmo:lmo0562.
- phosphoribosylformiminoaicar-phosphate ⇌ phosphoribulosylformimino-AICAR-phosphate in the cytosol. 1-(5-Phosphoribosyl)-5-[(5-Phosphoribosylamino)Methylideneamino]Imidazole-4-Carboxamide Ketol-Isomerase (EC 5.3.1.16), encoded by cbae:COR50_10460 or lmo:lmo0564.
- phosphoribulosylformimino-AICAR-phosphate + L-Glutamine → D-erythro-imidazol-glycerol-phosphate + L-Glutamate + H+ + AICAR in the cytosol. GLUTAMIDOTRANS-RXN (EC 2.4.2.-, 4.1.3.-, 4.3.2.10), encoded by lmn:LM5578_0591 or lmo:lmo0565.
- L-Glutamate + imidazole acetol-phosphate ⇌ 2-Oxoglutarate + L-histidinol-phosphate in the cytosol. 5-Amino-2-oxopentanoate:2-oxoglutarate aminotransferase (EC 2.6.1.9), encoded by lmn:LM5578_2126.
- L-histidinol-phosphate + H2O → L-Histidinol + Phosphate in the cytosol. HISTIDPHOS-RXN (EC 3.1.3.15), encoded by lmo:lmo0570.
- NAD + L-Histidinol ⇌ NADH + H+ + L-Histidinal in the cytosol. Histidinol dehydrogenase (EC 1.1.1.23), encoded by lmo:lmo0567.
- L-Histidinal + H2O + NAD ⇌ L-Histidine + NADH + 2 H+ in the cytosol. Histidinal dehydrogenase (EC 1.1.1.23), encoded by lmo:lmo0567.
- D-erythro-imidazol-glycerol-phosphate → imidazole acetol-phosphate + H2O in the cytosol. D-erythro-1-(Imidazol-4-yl)glycerol 3-phosphate hydro-lyase (EC 4.2.1.19), encoded by lmo:lmo0566.